A KEGG organism pathway
Organism: Phycicoccus sp. HDW14 (Prokaryotes > Bacteria > Actinomycetota > Phycicoccus)
The steps and any description are KEGG's general ones. This genome's genes are matched to them by orthology.

Reactions:
  Sulfate => Adenylyl sulfate. ATP + Sulfate <=> Diphosphate + Adenylyl sulfate (R00529, EC 2.7.7.4). Catalysed by sulfate adenylyltransferase subunit 1: G7075_11115; sulfate adenylyltransferase subunit 2: cysD (G7075_11120); sulfate adenylyltransferase: cysC (G7075_11125).
  3'-Phosphoadenylyl sulfate => Sulfite. Thioredoxin + 3'-Phosphoadenylyl sulfate <=> Thioredoxin disulfide + Sulfite + Adenosine 3',5'-bisphosphate (R02021, EC 1.8.4.8). Catalysed by phosphoadenosine phosphosulfate reductase: G7075_05670.
  Hydrogen sulfide => L-Cysteine. O-Acetyl-L-serine + Hydrogen sulfide <=> L-Cysteine + Acetate (R00897, EC 2.5.1.47). Catalysed by cysteine synthase: cysK (G7075_15185).

The pathway described above: Sulfur cycle - Phycicoccus sp. HDW14
KEGG pathway phw01320
Class: Pathway map

Modules complete in this genome:
  Cysteine biosynthesis, serine => cysteine (M00021)
